De Novo Triacylglycerol Biosynthesis TG(i-24:0/a-25:0/15:0) (SMP0149800)

Organism: Mus musculus
Category: Metabolite Pathway / Metabolic

Summary:
A triglyceride (TG, triacylglycerol, TAG, or triacylglyceride) is an ester derived from glycerol and three fatty acids. Triglycerides are the main constituents of body fat in humans and other animals, as well as vegetable fat. They are also present in the blood to enable the bidirectional transference of adipose fat and blood glucose from the liver, and are a major component of human skin oils. (Wikipedia) De novo biosynthesis of triglycerides is also known as the phosphatidic acid pathway, and it is mainly associated with the liver and adipose tissue. All membrane-localized enzymes are coloured dark green in the image. First, dihydroxyacetone phosphate (or glycerone phosphate) from glycolysis is used by the cytosolic enzyme glycerol-3-phosphate dehydrogenase [NAD(+)] to synthesize sn-glycerol 3-phosphate. Second, the mitochondrial outer membrane enzyme glycerol-3-phosphate acyltransferase esterifies an acyl-group to the sn-1 position of sn-glycerol 3-phosphate to form 1-acyl-sn-glycerol 3-phosphate (lysophosphatidic acid or LPA). The next three steps are localized to the endoplasmic reticulum membrane. The enzyme 1-acyl-sn-glycerol-3-phosphate acyltransferase converts LPA into phosphatidic acid (1,2-diacyl-sn-glycerol 3-phosphate) by esterifying an acyl-group to the sn-2 position of the glycerol backbone. Next, magnesium-dependent phosphatidate phosphatase catalyzes the conversion of phosphatidic acid into diacylglycerol. Last, the enzyme diacylglycerol O-acyltransferase synthesizes triacylglycerol from diacylglycerol and a fatty acyl-CoA.

Reactions among these elements:
1. Dihydroxyacetone phosphate + NADH => Glycerol 3-phosphate + NAD; catalyst: Glycerol-3-phosphate dehydrogenase [NAD(+)], cytoplasmic (Gpd1)
2. Isotetracosanoyl-CoA + Glycerol 3-phosphate => Coenzyme A + LysoPA(i-24:0/0:0); catalyst: Glycerol-3-phosphate acyltransferase (Gpam)
3. LysoPA(i-24:0/0:0) + Anteisopentacosanoyl-CoA => Coenzyme A + PA(i-24:0/a-25:0); catalyst: 1-Acyl-sn-glycerol-3-phosphate acyltransferase
4. PA(i-24:0/a-25:0) + Water => DG(i-24:0/a-25:0/0:0) + Phosphate; catalyst: Phosphatidate phosphatase
5. DG(i-24:0/a-25:0/0:0) + Pentadecanoyl-CoA => TG(i-24:0/a-25:0/15:0) + Coenzyme A; catalyst: Diacylglycerol O-acyltransferase

Proteins:
Glycerol-3-phosphate dehydrogenase [NAD(+)], cytoplasmic (Gpd1, P13707)

Metabolites:
Anteisopentacosanoyl-CoA; Coenzyme A; DG(i-24:0/a-25:0/0:0); Dihydroxyacetone phosphate; Glycerol 3-phosphate; Hydrogen Ion; Isotetracosanoyl-CoA; LysoPA(i-24:0/0:0); NAD; NADH; PA(i-24:0/a-25:0); Pentadecanoyl-CoA; Phosphate; TG(i-24:0/a-25:0/15:0); Water

References:
PMID 3027100, PMID 3755721, PMID 3015943, PMID 1721057, PMID 16682971, PMID 16141072, PMID 9299423, PMID 14656967, PMID 15367102, PMID 11792863, PMID 11138012, PMID 9789033